Organism: Homo sapiens

## Associated metabolites
PC(22:0/20:4(5Z,8Z,11Z,14Z)-OH(19S)); PC(22:0/20:4(5Z,8Z,11Z,14Z)-OH(20)); PC(22:0/20:4(6E,8Z,11Z,13E)-2OH(5S,15S)); PC(22:0/20:4(6E,8Z,11Z,14Z)+=O(5)); PC(22:0/20:4(6E,8Z,11Z,14Z)-OH(5S)); PC(22:0/20:4(6Z,8E,10E,14Z)-2OH(5S,12R)); PC(22:0/20:4(7E,9E,11Z,13E)-3OH(5S,6R,15S)); PC(22:0/20:4(8Z,11Z,14Z,17Z)-2OH(5S,6R)); PC(22:0/20:5(5Z,8Z,10E,14Z,17Z)-OH(12)); PC(22:0/20:5(5Z,8Z,11Z,14Z,16E)-OH(18)); PC(22:0/20:5(5Z,8Z,11Z,14Z,16E)-OH(18R)); PC(22:0/20:5(6E,8Z,11Z,14Z,17Z)-OH(5)); PC(22:0/20:5(7Z,9Z,11E,13E,17Z)-3OH(5,6,15)); PC(22:0/22:5(4Z,7Z,10Z,13Z,19Z)-O(16,17)); PC(22:0/22:6(4Z,7Z,10Z,12E,16Z,19Z)-OH(14)); PC(22:0/22:6(4Z,7Z,10Z,13E,15E,19Z)-OH(17)); PC(22:0/22:6(4Z,7Z,11E,13Z,15E,19Z)-2OH(10S,17)); PC(22:0/22:6(4Z,8Z,10Z,13Z,16Z,19Z)-OH(7)); PC(22:0/22:6(5Z,7Z,10Z,13Z,16Z,19Z)-OH(4)); PC(22:0/22:6(5Z,8E,10Z,13Z,15E,19Z)-2OH(7S, 17S)); PC(22:0/5-iso PGF2VI); PC(22:0/6 keto-PGF1alpha); PC(22:0/LTE4); PC(22:0/PGD1); PC(22:0/PGD2); PC(22:0/PGE1); PC(22:0/PGE2); PC(22:0/PGF1alpha); PC(22:0/PGF2alpha); PC(22:0/PGJ2); PC(22:0/TXB2); PC(22:1(13Z)/18:1(12Z)-2OH(9,10)); PC(22:1(13Z)/18:1(12Z)-O(9S,10R)); PC(22:1(13Z)/18:1(9Z)-O(12,13)); PC(22:1(13Z)/18:2(10E,12Z)+=O(9)); PC(22:1(13Z)/18:2(9Z,11E)+=O(13)); PC(22:1(13Z)/18:3(10,12,15)-OH(9)); PC(22:1(13Z)/18:3(9,11,15)-OH(13)); PC(22:1(13Z)/20:3(5Z,11Z,14Z)-O(8,9)); PC(22:1(13Z)/20:3(5Z,8Z,11Z)-O(14R,15S)); PC(22:1(13Z)/20:3(5Z,8Z,14Z)-O(11S,12R)); PC(22:1(13Z)/20:3(6,8,11)-OH(5)); PC(22:1(13Z)/20:3(8Z,11Z,14Z)-2OH(5,6)); PC(22:1(13Z)/20:3(8Z,11Z,14Z)-O(5,6)); PC(22:1(13Z)/20:4(5E,8Z,12Z,14Z)-OH(11R)); PC(22:1(13Z)/20:4(5Z,7E,11Z,14Z)-OH(9)); PC(22:1(13Z)/20:4(5Z,8Z,10E,14Z)-OH(12S)); PC(22:1(13Z)/20:4(5Z,8Z,11Z,13E)+=O(15)); PC(22:1(13Z)/20:4(5Z,8Z,11Z,13E)-OH(15S)); PC(22:1(13Z)/20:4(5Z,8Z,11Z,14Z)-OH(16R)); PC(22:1(13Z)/20:4(5Z,8Z,11Z,14Z)-OH(17)); PC(22:1(13Z)/20:4(5Z,8Z,11Z,14Z)-OH(18R)); PC(22:1(13Z)/20:4(5Z,8Z,11Z,14Z)-OH(19S)); PC(22:1(13Z)/20:4(5Z,8Z,11Z,14Z)-OH(20)); PC(22:1(13Z)/20:4(6E,8Z,11Z,13E)-2OH(5S,15S)); PC(22:1(13Z)/20:4(6E,8Z,11Z,14Z)+=O(5)); PC(22:1(13Z)/20:4(6E,8Z,11Z,14Z)-OH(5S)); PC(22:1(13Z)/20:4(6Z,8E,10E,14Z)-2OH(5S,12R)); PC(22:1(13Z)/20:4(7E,9E,11Z,13E)-3OH(5S,6R,15S)); PC(22:1(13Z)/20:4(8Z,11Z,14Z,17Z)-2OH(5S,6R)); PC(22:1(13Z)/20:5(5Z,8Z,10E,14Z,17Z)-OH(12)); PC(22:1(13Z)/20:5(5Z,8Z,11Z,14Z,16E)-OH(18)); PC(22:1(13Z)/20:5(5Z,8Z,11Z,14Z,16E)-OH(18R)); PC(22:1(13Z)/20:5(6E,8Z,11Z,14Z,17Z)-OH(5)); PC(22:1(13Z)/20:5(7Z,9Z,11E,13E,17Z)-3OH(5,6,15)); PC(22:1(13Z)/22:5(4Z,7Z,10Z,13Z,19Z)-O(16,17)); PC(22:1(13Z)/22:6(4Z,7Z,10Z,12E,16Z,19Z)-OH(14)); PC(22:1(13Z)/22:6(4Z,7Z,10Z,13E,15E,19Z)-OH(17)); PC(22:1(13Z)/22:6(4Z,7Z,11E,13Z,15E,19Z)-2OH(10S,17)); PC(22:1(13Z)/22:6(4Z,8Z,10Z,13Z,16Z,19Z)-OH(7)); PC(22:1(13Z)/22:6(5Z,7Z,10Z,13Z,16Z,19Z)-OH(4)); PC(22:1(13Z)/22:6(5Z,8E,10Z,13Z,15E,19Z)-2OH(7S, 17S)); PC(22:1(13Z)/5-iso PGF2VI); PC(22:1(13Z)/6 keto-PGF1alpha); PC(22:1(13Z)/LTE4); PC(22:1(13Z)/PGD1); PC(22:1(13Z)/PGD2); PC(22:1(13Z)/PGE1); PC(22:1(13Z)/PGE2); PC(22:1(13Z)/PGF1alpha); PC(22:1(13Z)/PGF2alpha); PC(22:1(13Z)/PGJ2); PC(22:1(13Z)/TXB2); PC(22:2(13Z,16Z)/18:1(12Z)-2OH(9,10)); PC(22:2(13Z,16Z)/18:1(12Z)-O(9S,10R)); PC(22:2(13Z,16Z)/18:1(9Z)-O(12,13)); PC(22:2(13Z,16Z)/18:2(10E,12Z)+=O(9)); PC(22:2(13Z,16Z)/18:2(9Z,11E)+=O(13)); PC(22:2(13Z,16Z)/18:3(10,12,15)-OH(9)); PC(22:2(13Z,16Z)/18:3(9,11,15)-OH(13)); PC(22:2(13Z,16Z)/20:3(5Z,11Z,14Z)-O(8,9)); PC(22:2(13Z,16Z)/20:3(5Z,8Z,11Z)-O(14R,15S)); PC(22:2(13Z,16Z)/20:3(5Z,8Z,14Z)-O(11S,12R)); PC(22:2(13Z,16Z)/20:3(6,8,11)-OH(5)); PC(22:2(13Z,16Z)/20:3(8Z,11Z,14Z)-2OH(5,6)); PC(22:2(13Z,16Z)/20:3(8Z,11Z,14Z)-O(5,6)); PC(22:2(13Z,16Z)/20:4(5E,8Z,12Z,14Z)-OH(11R)); PC(22:2(13Z,16Z)/20:4(5Z,7E,11Z,14Z)-OH(9)); PC(22:2(13Z,16Z)/20:4(5Z,8Z,10E,14Z)-OH(12S)); PC(22:2(13Z,16Z)/20:4(5Z,8Z,11Z,13E)+=O(15)); PC(22:2(13Z,16Z)/20:4(5Z,8Z,11Z,13E)-OH(15S)); PC(22:2(13Z,16Z)/20:4(5Z,8Z,11Z,14Z)-OH(16R)); PC(22:2(13Z,16Z)/20:4(5Z,8Z,11Z,14Z)-OH(17)); PC(22:2(13Z,16Z)/20:4(5Z,8Z,11Z,14Z)-OH(18R)); PC(22:2(13Z,16Z)/20:4(5Z,8Z,11Z,14Z)-OH(19S)); PC(22:2(13Z,16Z)/20:4(5Z,8Z,11Z,14Z)-OH(20)); PC(22:2(13Z,16Z)/20:4(6E,8Z,11Z,13E)-2OH(5S,15S)); PC(22:2(13Z,16Z)/20:4(6E,8Z,11Z,14Z)+=O(5)); PC(22:2(13Z,16Z)/20:4(6E,8Z,11Z,14Z)-OH(5S)); PC(22:2(13Z,16Z)/20:4(6Z,8E,10E,14Z)-2OH(5S,12R)); PC(22:2(13Z,16Z)/20:4(7E,9E,11Z,13E)-3OH(5S,6R,15S)); PC(22:2(13Z,16Z)/20:4(8Z,11Z,14Z,17Z)-2OH(5S,6R)); PC(22:2(13Z,16Z)/20:5(5Z,8Z,10E,14Z,17Z)-OH(12)); PC(22:2(13Z,16Z)/20:5(5Z,8Z,11Z,14Z,16E)-OH(18)); PC(22:2(13Z,16Z)/20:5(5Z,8Z,11Z,14Z,16E)-OH(18R)); PC(22:2(13Z,16Z)/20:5(6E,8Z,11Z,14Z,17Z)-OH(5)); PC(22:2(13Z,16Z)/20:5(7Z,9Z,11E,13E,17Z)-3OH(5,6,15)); PC(22:2(13Z,16Z)/22:5(4Z,7Z,10Z,13Z,19Z)-O(16,17)); PC(22:2(13Z,16Z)/22:6(4Z,7Z,10Z,12E,16Z,19Z)-OH(14)); PC(22:2(13Z,16Z)/22:6(4Z,7Z,10Z,13E,15E,19Z)-OH(17)); PC(22:2(13Z,16Z)/22:6(4Z,7Z,11E,13Z,15E,19Z)-2OH(10S,17)); PC(22:2(13Z,16Z)/22:6(4Z,8Z,10Z,13Z,16Z,19Z)-OH(7)); PC(22:2(13Z,16Z)/22:6(5Z,7Z,10Z,13Z,16Z,19Z)-OH(4)); PC(22:2(13Z,16Z)/22:6(5Z,8E,10Z,13Z,15E,19Z)-2OH(7S, 17S)); PC(22:2(13Z,16Z)/5-iso PGF2VI); PC(22:2(13Z,16Z)/6 keto-PGF1alpha); PC(22:2(13Z,16Z)/LTE4); PC(22:2(13Z,16Z)/PGD1); PC(22:2(13Z,16Z)/PGD2); PC(22:2(13Z,16Z)/PGE1); PC(22:2(13Z,16Z)/PGE2); PC(22:2(13Z,16Z)/PGF1alpha); PC(22:2(13Z,16Z)/PGF2alpha); PC(22:2(13Z,16Z)/PGJ2); PC(22:2(13Z,16Z)/TXB2); PC(22:3(10Z,13Z,16Z)/18:1(12Z)-2OH(9,10)); PC(22:3(10Z,13Z,16Z)/18:1(12Z)-O(9S,10R)); PC(22:3(10Z,13Z,16Z)/18:1(9Z)-O(12,13)); PC(22:3(10Z,13Z,16Z)/18:2(10E,12Z)+=O(9)); PC(22:3(10Z,13Z,16Z)/18:2(9Z,11E)+=O(13)); PC(22:3(10Z,13Z,16Z)/18:3(10,12,15)-OH(9)); PC(22:3(10Z,13Z,16Z)/18:3(9,11,15)-OH(13)); PC(22:3(10Z,13Z,16Z)/20:3(5Z,11Z,14Z)-O(8,9)); PC(22:3(10Z,13Z,16Z)/20:3(5Z,8Z,11Z)-O(14R,15S)); PC(22:3(10Z,13Z,16Z)/20:3(5Z,8Z,14Z)-O(11S,12R)); PC(22:3(10Z,13Z,16Z)/20:3(6,8,11)-OH(5)); PC(22:3(10Z,13Z,16Z)/20:3(8Z,11Z,14Z)-2OH(5,6)); PC(22:3(10Z,13Z,16Z)/20:3(8Z,11Z,14Z)-O(5,6)); PC(22:3(10Z,13Z,16Z)/20:4(5E,8Z,12Z,14Z)-OH(11R)); PC(22:3(10Z,13Z,16Z)/20:4(5Z,7E,11Z,14Z)-OH(9)); PC(22:3(10Z,13Z,16Z)/20:4(5Z,8Z,10E,14Z)-OH(12S)); PC(22:3(10Z,13Z,16Z)/20:4(5Z,8Z,11Z,13E)+=O(15)); PC(22:3(10Z,13Z,16Z)/20:4(5Z,8Z,11Z,13E)-OH(15S)); PC(22:3(10Z,13Z,16Z)/20:4(5Z,8Z,11Z,14Z)-OH(16R)); PC(22:3(10Z,13Z,16Z)/20:4(5Z,8Z,11Z,14Z)-OH(17)); PC(22:3(10Z,13Z,16Z)/20:4(5Z,8Z,11Z,14Z)-OH(18R)); PC(22:3(10Z,13Z,16Z)/20:4(5Z,8Z,11Z,14Z)-OH(19S)); PC(22:3(10Z,13Z,16Z)/20:4(5Z,8Z,11Z,14Z)-OH(20)); PC(22:3(10Z,13Z,16Z)/20:4(6E,8Z,11Z,13E)-2OH(5S,15S)); PC(22:3(10Z,13Z,16Z)/20:4(6E,8Z,11Z,14Z)+=O(5)); PC(22:3(10Z,13Z,16Z)/20:4(6E,8Z,11Z,14Z)-OH(5S)); PC(22:3(10Z,13Z,16Z)/20:4(6Z,8E,10E,14Z)-2OH(5S,12R)); PC(22:3(10Z,13Z,16Z)/20:4(7E,9E,11Z,13E)-3OH(5S,6R,15S)); PC(22:3(10Z,13Z,16Z)/20:4(8Z,11Z,14Z,17Z)-2OH(5S,6R)); PC(22:3(10Z,13Z,16Z)/20:5(5Z,8Z,10E,14Z,17Z)-OH(12)); PC(22:3(10Z,13Z,16Z)/20:5(5Z,8Z,11Z,14Z,16E)-OH(18)); PC(22:3(10Z,13Z,16Z)/20:5(5Z,8Z,11Z,14Z,16E)-OH(18R)); PC(22:3(10Z,13Z,16Z)/20:5(6E,8Z,11Z,14Z,17Z)-OH(5)); PC(22:3(10Z,13Z,16Z)/20:5(7Z,9Z,11E,13E,17Z)-3OH(5,6,15)); PC(22:3(10Z,13Z,16Z)/22:5(4Z,7Z,10Z,13Z,19Z)-O(16,17)); PC(22:3(10Z,13Z,16Z)/22:6(4Z,7Z,10Z,12E,16Z,19Z)-OH(14)); PC(22:3(10Z,13Z,16Z)/22:6(4Z,7Z,10Z,13E,15E,19Z)-OH(17)); PC(22:3(10Z,13Z,16Z)/22:6(4Z,7Z,11E,13Z,15E,19Z)-2OH(10S,17)); PC(22:3(10Z,13Z,16Z)/22:6(4Z,8Z,10Z,13Z,16Z,19Z)-OH(7)); PC(22:3(10Z,13Z,16Z)/22:6(5Z,7Z,10Z,13Z,16Z,19Z)-OH(4)); PC(22:3(10Z,13Z,16Z)/22:6(5Z,8E,10Z,13Z,15E,19Z)-2OH(7S, 17S)); PC(22:3(10Z,13Z,16Z)/5-iso PGF2VI); PC(22:3(10Z,13Z,16Z)/6 keto-PGF1alpha); PC(22:3(10Z,13Z,16Z)/LTE4); PC(22:3(10Z,13Z,16Z)/PGD1); PC(22:3(10Z,13Z,16Z)/PGD2); PC(22:3(10Z,13Z,16Z)/PGE1); PC(22:3(10Z,13Z,16Z)/PGE2); PC(22:3(10Z,13Z,16Z)/PGF1alpha); PC(22:3(10Z,13Z,16Z)/PGF2alpha); PC(22:3(10Z,13Z,16Z)/PGJ2); PC(22:3(10Z,13Z,16Z)/TXB2); PC(22:4(7Z,10Z,13Z,16Z)/18:1(12Z)-2OH(9,10)); PC(22:4(7Z,10Z,13Z,16Z)/18:1(12Z)-O(9S,10R)); PC(22:4(7Z,10Z,13Z,16Z)/18:1(9Z)-O(12,13)); PC(22:4(7Z,10Z,13Z,16Z)/18:2(10E,12Z)+=O(9)); PC(22:4(7Z,10Z,13Z,16Z)/18:2(9Z,11E)+=O(13)); PC(22:4(7Z,10Z,13Z,16Z)/18:3(10,12,15)-OH(9)); PC(22:4(7Z,10Z,13Z,16Z)/18:3(9,11,15)-OH(13)); PC(22:4(7Z,10Z,13Z,16Z)/20:3(5Z,11Z,14Z)-O(8,9)); PC(22:4(7Z,10Z,13Z,16Z)/20:3(5Z,8Z,11Z)-O(14R,15S)); PC(22:4(7Z,10Z,13Z,16Z)/20:3(5Z,8Z,14Z)-O(11S,12R)); PC(22:4(7Z,10Z,13Z,16Z)/20:3(6,8,11)-OH(5)); PC(22:4(7Z,10Z,13Z,16Z)/20:3(8Z,11Z,14Z)-2OH(5,6)); PC(22:4(7Z,10Z,13Z,16Z)/20:3(8Z,11Z,14Z)-O(5,6)); PC(22:4(7Z,10Z,13Z,16Z)/20:4(5E,8Z,12Z,14Z)-OH(11R)); PC(22:4(7Z,10Z,13Z,16Z)/20:4(5Z,7E,11Z,14Z)-OH(9)); PC(22:4(7Z,10Z,13Z,16Z)/20:4(5Z,8Z,10E,14Z)-OH(12S)); PC(22:4(7Z,10Z,13Z,16Z)/20:4(5Z,8Z,11Z,13E)+=O(15)); PC(22:4(7Z,10Z,13Z,16Z)/20:4(5Z,8Z,11Z,13E)-OH(15S)); PC(22:4(7Z,10Z,13Z,16Z)/20:4(5Z,8Z,11Z,14Z)-OH(16R)); PC(22:4(7Z,10Z,13Z,16Z)/20:4(5Z,8Z,11Z,14Z)-OH(17)); PC(22:4(7Z,10Z,13Z,16Z)/20:4(5Z,8Z,11Z,14Z)-OH(18R)); PC(22:4(7Z,10Z,13Z,16Z)/20:4(5Z,8Z,11Z,14Z)-OH(19S)); PC(22:4(7Z,10Z,13Z,16Z)/20:4(5Z,8Z,11Z,14Z)-OH(20)); PC(22:4(7Z,10Z,13Z,16Z)/20:4(6E,8Z,11Z,13E)-2OH(5S,15S)); PC(22:4(7Z,10Z,13Z,16Z)/20:4(6E,8Z,11Z,14Z)+=O(5)); PC(22:4(7Z,10Z,13Z,16Z)/20:4(6E,8Z,11Z,14Z)-OH(5S)); PC(22:4(7Z,10Z,13Z,16Z)/20:4(6Z,8E,10E,14Z)-2OH(5S,12R)); PC(22:4(7Z,10Z,13Z,16Z)/20:4(7E,9E,11Z,13E)-3OH(5S,6R,15S)); PC(22:4(7Z,10Z,13Z,16Z)/20:4(8Z,11Z,14Z,17Z)-2OH(5S,6R)); PC(22:4(7Z,10Z,13Z,16Z)/20:5(5Z,8Z,10E,14Z,17Z)-OH(12)); PC(22:4(7Z,10Z,13Z,16Z)/20:5(5Z,8Z,11Z,14Z,16E)-OH(18)); PC(22:4(7Z,10Z,13Z,16Z)/20:5(5Z,8Z,11Z,14Z,16E)-OH(18R)); PC(22:4(7Z,10Z,13Z,16Z)/20:5(6E,8Z,11Z,14Z,17Z)-OH(5)); PC(22:4(7Z,10Z,13Z,16Z)/20:5(7Z,9Z,11E,13E,17Z)-3OH(5,6,15)); PC(22:4(7Z,10Z,13Z,16Z)/22:5(4Z,7Z,10Z,13Z,19Z)-O(16,17)); PC(22:4(7Z,10Z,13Z,16Z)/22:6(4Z,7Z,10Z,12E,16Z,19Z)-OH(14)); PC(22:4(7Z,10Z,13Z,16Z)/22:6(4Z,7Z,10Z,13E,15E,19Z)-OH(17)); PC(22:4(7Z,10Z,13Z,16Z)/22:6(4Z,7Z,11E,13Z,15E,19Z)-2OH(10S,17)); PC(22:4(7Z,10Z,13Z,16Z)/22:6(4Z,8Z,10Z,13Z,16Z,19Z)-OH(7)); PC(22:4(7Z,10Z,13Z,16Z)/22:6(5Z,7Z,10Z,13Z,16Z,19Z)-OH(4)); PC(22:4(7Z,10Z,13Z,16Z)/22:6(5Z,8E,10Z,13Z,15E,19Z)-2OH(7S, 17S)); PC(22:4(7Z,10Z,13Z,16Z)/5-iso PGF2VI); PC(22:4(7Z,10Z,13Z,16Z)/6 keto-PGF1alpha); PC(22:4(7Z,10Z,13Z,16Z)/LTE4); PC(22:4(7Z,10Z,13Z,16Z)/PGD1); PC(22:4(7Z,10Z,13Z,16Z)/PGD2); PC(22:4(7Z,10Z,13Z,16Z)/PGE1); PC(22:4(7Z,10Z,13Z,16Z)/PGE2); PC(22:4(7Z,10Z,13Z,16Z)/PGF1alpha); PC(22:4(7Z,10Z,13Z,16Z)/PGF2alpha); PC(22:4(7Z,10Z,13Z,16Z)/PGJ2); PC(22:4(7Z,10Z,13Z,16Z)/TXB2); PC(22:5(4Z,7Z,10Z,13Z,16Z)/18:1(12Z)-2OH(9,10)); PC(22:5(4Z,7Z,10Z,13Z,16Z)/18:1(12Z)-O(9S,10R)); PC(22:5(4Z,7Z,10Z,13Z,16Z)/18:1(9Z)-O(12,13)); PC(22:5(4Z,7Z,10Z,13Z,16Z)/18:2(10E,12Z)+=O(9)); PC(22:5(4Z,7Z,10Z,13Z,16Z)/18:2(9Z,11E)+=O(13)); PC(22:5(4Z,7Z,10Z,13Z,16Z)/18:3(10,12,15)-OH(9)); PC(22:5(4Z,7Z,10Z,13Z,16Z)/18:3(9,11,15)-OH(13)); PC(22:5(4Z,7Z,10Z,13Z,16Z)/20:3(5Z,11Z,14Z)-O(8,9)); PC(22:5(4Z,7Z,10Z,13Z,16Z)/20:3(5Z,8Z,11Z)-O(14R,15S)); PC(22:5(4Z,7Z,10Z,13Z,16Z)/20:3(5Z,8Z,14Z)-O(11S,12R)); PC(22:5(4Z,7Z,10Z,13Z,16Z)/20:3(6,8,11)-OH(5)); PC(22:5(4Z,7Z,10Z,13Z,16Z)/20:3(8Z,11Z,14Z)-2OH(5,6)); PC(22:5(4Z,7Z,10Z,13Z,16Z)/20:3(8Z,11Z,14Z)-O(5,6)); PC(22:5(4Z,7Z,10Z,13Z,16Z)/20:4(5E,8Z,12Z,14Z)-OH(11R)); PC(22:5(4Z,7Z,10Z,13Z,16Z)/20:4(5Z,7E,11Z,14Z)-OH(9)); PC(22:5(4Z,7Z,10Z,13Z,16Z)/20:4(5Z,8Z,10E,14Z)-OH(12S)); PC(22:5(4Z,7Z,10Z,13Z,16Z)/20:4(5Z,8Z,11Z,13E)+=O(15)); PC(22:5(4Z,7Z,10Z,13Z,16Z)/20:4(5Z,8Z,11Z,13E)-OH(15S)); PC(22:5(4Z,7Z,10Z,13Z,16Z)/20:4(5Z,8Z,11Z,14Z)-OH(16R)); PC(22:5(4Z,7Z,10Z,13Z,16Z)/20:4(5Z,8Z,11Z,14Z)-OH(17)); PC(22:5(4Z,7Z,10Z,13Z,16Z)/20:4(5Z,8Z,11Z,14Z)-OH(18R)); PC(22:5(4Z,7Z,10Z,13Z,16Z)/20:4(5Z,8Z,11Z,14Z)-OH(19S)); PC(22:5(4Z,7Z,10Z,13Z,16Z)/20:4(5Z,8Z,11Z,14Z)-OH(20)); PC(22:5(4Z,7Z,10Z,13Z,16Z)/20:4(6E,8Z,11Z,13E)-2OH(5S,15S)); PC(22:5(4Z,7Z,10Z,13Z,16Z)/20:4(6E,8Z,11Z,14Z)+=O(5)); PC(22:5(4Z,7Z,10Z,13Z,16Z)/20:4(6E,8Z,11Z,14Z)-OH(5S)); PC(22:5(4Z,7Z,10Z,13Z,16Z)/20:4(6Z,8E,10E,14Z)-2OH(5S,12R)); PC(22:5(4Z,7Z,10Z,13Z,16Z)/20:4(7E,9E,11Z,13E)-3OH(5S,6R,15S)); PC(22:5(4Z,7Z,10Z,13Z,16Z)/20:4(8Z,11Z,14Z,17Z)-2OH(5S,6R)); PC(22:5(4Z,7Z,10Z,13Z,16Z)/20:5(5Z,8Z,10E,14Z,17Z)-OH(12)); PC(22:5(4Z,7Z,10Z,13Z,16Z)/20:5(5Z,8Z,11Z,14Z,16E)-OH(18)); PC(22:5(4Z,7Z,10Z,13Z,16Z)/20:5(5Z,8Z,11Z,14Z,16E)-OH(18R)); PC(22:5(4Z,7Z,10Z,13Z,16Z)/20:5(6E,8Z,11Z,14Z,17Z)-OH(5)); PC(22:5(4Z,7Z,10Z,13Z,16Z)/20:5(7Z,9Z,11E,13E,17Z)-3OH(5,6,15)); PC(22:5(4Z,7Z,10Z,13Z,16Z)/22:5(4Z,7Z,10Z,13Z,19Z)-O(16,17)); PC(22:5(4Z,7Z,10Z,13Z,16Z)/22:6(4Z,7Z,10Z,12E,16Z,19Z)-OH(14)); PC(22:5(4Z,7Z,10Z,13Z,16Z)/22:6(4Z,7Z,10Z,13E,15E,19Z)-OH(17)); PC(22:5(4Z,7Z,10Z,13Z,16Z)/22:6(4Z,7Z,11E,13Z,15E,19Z)-2OH(10S,17)); PC(22:5(4Z,7Z,10Z,13Z,16Z)/22:6(4Z,8Z,10Z,13Z,16Z,19Z)-OH(7)); PC(22:5(4Z,7Z,10Z,13Z,16Z)/22:6(5Z,7Z,10Z,13Z,16Z,19Z)-OH(4)); PC(22:5(4Z,7Z,10Z,13Z,16Z)/22:6(5Z,8E,10Z,13Z,15E,19Z)-2OH(7S, 17S)); PC(22:5(4Z,7Z,10Z,13Z,16Z)/5-iso PGF2VI); PC(22:5(4Z,7Z,10Z,13Z,16Z)/6 keto-PGF1alpha); PC(22:5(4Z,7Z,10Z,13Z,16Z)/LTE4); PC(22:5(4Z,7Z,10Z,13Z,16Z)/PGD1); PC(22:5(4Z,7Z,10Z,13Z,16Z)/PGD2); PC(22:5(4Z,7Z,10Z,13Z,16Z)/PGE1); PC(22:5(4Z,7Z,10Z,13Z,16Z)/PGE2); PC(22:5(4Z,7Z,10Z,13Z,16Z)/PGF1alpha); PC(22:5(4Z,7Z,10Z,13Z,16Z)/PGF2alpha); PC(22:5(4Z,7Z,10Z,13Z,16Z)/PGJ2); PC(22:5(4Z,7Z,10Z,13Z,16Z)/TXB2); PC(22:5(4Z,7Z,10Z,13Z,19Z)-O(16,17)/14:0); PC(22:5(4Z,7Z,10Z,13Z,19Z)-O(16,17)/14:1(9Z)); PC(22:5(4Z,7Z,10Z,13Z,19Z)-O(16,17)/15:0); PC(22:5(4Z,7Z,10Z,13Z,19Z)-O(16,17)/16:0); PC(22:5(4Z,7Z,10Z,13Z,19Z)-O(16,17)/16:1(9Z)); PC(22:5(4Z,7Z,10Z,13Z,19Z)-O(16,17)/17:0); PC(22:5(4Z,7Z,10Z,13Z,19Z)-O(16,17)/18:0); PC(22:5(4Z,7Z,10Z,13Z,19Z)-O(16,17)/18:1(11Z)); PC(22:5(4Z,7Z,10Z,13Z,19Z)-O(16,17)/18:1(9Z)); PC(22:5(4Z,7Z,10Z,13Z,19Z)-O(16,17)/18:2(9Z,12Z)); PC(22:5(4Z,7Z,10Z,13Z,19Z)-O(16,17)/18:3(6Z,9Z,12Z)); PC(22:5(4Z,7Z,10Z,13Z,19Z)-O(16,17)/18:3(9Z,12Z,15Z)); PC(22:5(4Z,7Z,10Z,13Z,19Z)-O(16,17)/18:4(6Z,9Z,12Z,15Z)); PC(22:5(4Z,7Z,10Z,13Z,19Z)-O(16,17)/20:0); PC(22:5(4Z,7Z,10Z,13Z,19Z)-O(16,17)/20:1(11Z)); PC(22:5(4Z,7Z,10Z,13Z,19Z)-O(16,17)/20:2(11Z,14Z)); PC(22:5(4Z,7Z,10Z,13Z,19Z)-O(16,17)/20:3(5Z,8Z,11Z)); PC(22:5(4Z,7Z,10Z,13Z,19Z)-O(16,17)/20:3(8Z,11Z,14Z)); PC(22:5(4Z,7Z,10Z,13Z,19Z)-O(16,17)/20:4(5Z,8Z,11Z,14Z)); PC(22:5(4Z,7Z,10Z,13Z,19Z)-O(16,17)/20:4(8Z,11Z,14Z,17Z)); PC(22:5(4Z,7Z,10Z,13Z,19Z)-O(16,17)/20:5(5Z,8Z,11Z,14Z,17Z)); PC(22:5(4Z,7Z,10Z,13Z,19Z)-O(16,17)/22:0); PC(22:5(4Z,7Z,10Z,13Z,19Z)-O(16,17)/22:1(13Z)); PC(22:5(4Z,7Z,10Z,13Z,19Z)-O(16,17)/22:2(13Z,16Z)); PC(22:5(4Z,7Z,10Z,13Z,19Z)-O(16,17)/22:3(10Z,13Z,16Z)); PC(22:5(4Z,7Z,10Z,13Z,19Z)-O(16,17)/22:4(7Z,10Z,13Z,16Z)); PC(22:5(4Z,7Z,10Z,13Z,19Z)-O(16,17)/22:5(4Z,7Z,10Z,13Z,16Z)); PC(22:5(4Z,7Z,10Z,13Z,19Z)-O(16,17)/22:5(7Z,10Z,13Z,16Z,19Z)); PC(22:5(4Z,7Z,10Z,13Z,19Z)-O(16,17)/22:6(4Z,7Z,10Z,13Z,16Z,19Z)); PC(22:5(4Z,7Z,10Z,13Z,19Z)-O(16,17)/24:0); PC(22:5(4Z,7Z,10Z,13Z,19Z)-O(16,17)/24:1(15Z)); PC(22:5(4Z,7Z,10Z,13Z,19Z)-O(16,17)/2:0); PC(22:5(4Z,7Z,10Z,13Z,19Z)-O(16,17)/DiMe(11,3)); PC(22:5(4Z,7Z,10Z,13Z,19Z)-O(16,17)/DiMe(11,5)); PC(22:5(4Z,7Z,10Z,13Z,19Z)-O(16,17)/DiMe(13,5)); PC(22:5(4Z,7Z,10Z,13Z,19Z)-O(16,17)/DiMe(9,3)); PC(22:5(4Z,7Z,10Z,13Z,19Z)-O(16,17)/DiMe(9,5)); PC(22:5(4Z,7Z,10Z,13Z,19Z)-O(16,17)/P-16:0); PC(22:5(4Z,7Z,10Z,13Z,19Z)-O(16,17)/P-18:0); PC(22:5(4Z,7Z,10Z,13Z,19Z)-O(16,17)/P-18:1(11Z)); PC(22:5(4Z,7Z,10Z,13Z,19Z)-O(16,17)/P-18:1(9Z)); PC(22:5(7Z,10Z,13Z,16Z,19Z)/18:1(12Z)-2OH(9,10)); PC(22:5(7Z,10Z,13Z,16Z,19Z)/18:1(12Z)-O(9S,10R)); PC(22:5(7Z,10Z,13Z,16Z,19Z)/18:1(9Z)-O(12,13)); PC(22:5(7Z,10Z,13Z,16Z,19Z)/18:2(10E,12Z)+=O(9)); PC(22:5(7Z,10Z,13Z,16Z,19Z)/18:2(9Z,11E)+=O(13)); PC(22:5(7Z,10Z,13Z,16Z,19Z)/18:3(10,12,15)-OH(9)); PC(22:5(7Z,10Z,13Z,16Z,19Z)/18:3(9,11,15)-OH(13)); PC(22:5(7Z,10Z,13Z,16Z,19Z)/20:3(5Z,11Z,14Z)-O(8,9)); PC(22:5(7Z,10Z,13Z,16Z,19Z)/20:3(5Z,8Z,11Z)-O(14R,15S)); PC(22:5(7Z,10Z,13Z,16Z,19Z)/20:3(5Z,8Z,14Z)-O(11S,12R)); PC(22:5(7Z,10Z,13Z,16Z,19Z)/20:3(6,8,11)-OH(5)); PC(22:5(7Z,10Z,13Z,16Z,19Z)/20:3(8Z,11Z,14Z)-2OH(5,6)); PC(22:5(7Z,10Z,13Z,16Z,19Z)/20:3(8Z,11Z,14Z)-O(5,6)); PC(22:5(7Z,10Z,13Z,16Z,19Z)/20:4(5E,8Z,12Z,14Z)-OH(11R)); PC(22:5(7Z,10Z,13Z,16Z,19Z)/20:4(5Z,7E,11Z,14Z)-OH(9)); PC(22:5(7Z,10Z,13Z,16Z,19Z)/20:4(5Z,8Z,10E,14Z)-OH(12S)); PC(22:5(7Z,10Z,13Z,16Z,19Z)/20:4(5Z,8Z,11Z,13E)+=O(15)); PC(22:5(7Z,10Z,13Z,16Z,19Z)/20:4(5Z,8Z,11Z,13E)-OH(15S)); PC(22:5(7Z,10Z,13Z,16Z,19Z)/20:4(5Z,8Z,11Z,14Z)-OH(16R)); PC(22:5(7Z,10Z,13Z,16Z,19Z)/20:4(5Z,8Z,11Z,14Z)-OH(17)); PC(22:5(7Z,10Z,13Z,16Z,19Z)/20:4(5Z,8Z,11Z,14Z)-OH(18R)); PC(22:5(7Z,10Z,13Z,16Z,19Z)/20:4(5Z,8Z,11Z,14Z)-OH(19S)); PC(22:5(7Z,10Z,13Z,16Z,19Z)/20:4(5Z,8Z,11Z,14Z)-OH(20)); PC(22:5(7Z,10Z,13Z,16Z,19Z)/20:4(6E,8Z,11Z,13E)-2OH(5S,15S)); PC(22:5(7Z,10Z,13Z,16Z,19Z)/20:4(6E,8Z,11Z,14Z)+=O(5)); PC(22:5(7Z,10Z,13Z,16Z,19Z)/20:4(6E,8Z,11Z,14Z)-OH(5S)); PC(22:5(7Z,10Z,13Z,16Z,19Z)/20:4(6Z,8E,10E,14Z)-2OH(5S,12R)); PC(22:5(7Z,10Z,13Z,16Z,19Z)/20:4(7E,9E,11Z,13E)-3OH(5S,6R,15S)); PC(22:5(7Z,10Z,13Z,16Z,19Z)/20:4(8Z,11Z,14Z,17Z)-2OH(5S,6R)); PC(22:5(7Z,10Z,13Z,16Z,19Z)/20:5(5Z,8Z,10E,14Z,17Z)-OH(12)); PC(22:5(7Z,10Z,13Z,16Z,19Z)/20:5(5Z,8Z,11Z,14Z,16E)-OH(18)); PC(22:5(7Z,10Z,13Z,16Z,19Z)/20:5(5Z,8Z,11Z,14Z,16E)-OH(18R)); PC(22:5(7Z,10Z,13Z,16Z,19Z)/20:5(6E,8Z,11Z,14Z,17Z)-OH(5)); PC(22:5(7Z,10Z,13Z,16Z,19Z)/20:5(7Z,9Z,11E,13E,17Z)-3OH(5,6,15)); PC(22:5(7Z,10Z,13Z,16Z,19Z)/22:5(4Z,7Z,10Z,13Z,19Z)-O(16,17)); PC(22:5(7Z,10Z,13Z,16Z,19Z)/22:6(4Z,7Z,10Z,12E,16Z,19Z)-OH(14)); PC(22:5(7Z,10Z,13Z,16Z,19Z)/22:6(4Z,7Z,10Z,13E,15E,19Z)-OH(17)); PC(22:5(7Z,10Z,13Z,16Z,19Z)/22:6(4Z,7Z,11E,13Z,15E,19Z)-2OH(10S,17)); PC(22:5(7Z,10Z,13Z,16Z,19Z)/22:6(4Z,8Z,10Z,13Z,16Z,19Z)-OH(7)); PC(22:5(7Z,10Z,13Z,16Z,19Z)/22:6(5Z,7Z,10Z,13Z,16Z,19Z)-OH(4)); PC(22:5(7Z,10Z,13Z,16Z,19Z)/22:6(5Z,8E,10Z,13Z,15E,19Z)-2OH(7S, 17S)); PC(22:5(7Z,10Z,13Z,16Z,19Z)/5-iso PGF2VI); PC(22:5(7Z,10Z,13Z,16Z,19Z)/6 keto-PGF1alpha); PC(22:5(7Z,10Z,13Z,16Z,19Z)/LTE4); PC(22:5(7Z,10Z,13Z,16Z,19Z)/PGD1); PC(22:5(7Z,10Z,13Z,16Z,19Z)/PGD2); PC(22:5(7Z,10Z,13Z,16Z,19Z)/PGE1); PC(22:5(7Z,10Z,13Z,16Z,19Z)/PGE2); PC(22:5(7Z,10Z,13Z,16Z,19Z)/PGF1alpha); PC(22:5(7Z,10Z,13Z,16Z,19Z)/PGF2alpha); PC(22:5(7Z,10Z,13Z,16Z,19Z)/PGJ2); PC(22:5(7Z,10Z,13Z,16Z,19Z)/TXB2); PC(22:6(4Z,7Z,10Z,12E,16Z,19Z)-OH(14)/14:0); PC(22:6(4Z,7Z,10Z,12E,16Z,19Z)-OH(14)/14:1(9Z)); PC(22:6(4Z,7Z,10Z,12E,16Z,19Z)-OH(14)/15:0); PC(22:6(4Z,7Z,10Z,12E,16Z,19Z)-OH(14)/16:0); PC(22:6(4Z,7Z,10Z,12E,16Z,19Z)-OH(14)/16:1(9Z)); PC(22:6(4Z,7Z,10Z,12E,16Z,19Z)-OH(14)/17:0); PC(22:6(4Z,7Z,10Z,12E,16Z,19Z)-OH(14)/18:0); PC(22:6(4Z,7Z,10Z,12E,16Z,19Z)-OH(14)/18:1(11Z)); PC(22:6(4Z,7Z,10Z,12E,16Z,19Z)-OH(14)/18:1(9Z)); PC(22:6(4Z,7Z,10Z,12E,16Z,19Z)-OH(14)/18:2(9Z,12Z)); PC(22:6(4Z,7Z,10Z,12E,16Z,19Z)-OH(14)/18:3(6Z,9Z,12Z)); PC(22:6(4Z,7Z,10Z,12E,16Z,19Z)-OH(14)/18:3(9Z,12Z,15Z)); PC(22:6(4Z,7Z,10Z,12E,16Z,19Z)-OH(14)/18:4(6Z,9Z,12Z,15Z)); PC(22:6(4Z,7Z,10Z,12E,16Z,19Z)-OH(14)/20:0); PC(22:6(4Z,7Z,10Z,12E,16Z,19Z)-OH(14)/20:1(11Z)); PC(22:6(4Z,7Z,10Z,12E,16Z,19Z)-OH(14)/20:2(11Z,14Z)); PC(22:6(4Z,7Z,10Z,12E,16Z,19Z)-OH(14)/20:3(5Z,8Z,11Z)); PC(22:6(4Z,7Z,10Z,12E,16Z,19Z)-OH(14)/20:3(8Z,11Z,14Z)); PC(22:6(4Z,7Z,10Z,12E,16Z,19Z)-OH(14)/20:4(5Z,8Z,11Z,14Z)); PC(22:6(4Z,7Z,10Z,12E,16Z,19Z)-OH(14)/20:4(8Z,11Z,14Z,17Z)); PC(22:6(4Z,7Z,10Z,12E,16Z,19Z)-OH(14)/20:5(5Z,8Z,11Z,14Z,17Z)); PC(22:6(4Z,7Z,10Z,12E,16Z,19Z)-OH(14)/22:0); PC(22:6(4Z,7Z,10Z,12E,16Z,19Z)-OH(14)/22:1(13Z)); PC(22:6(4Z,7Z,10Z,12E,16Z,19Z)-OH(14)/22:2(13Z,16Z)); PC(22:6(4Z,7Z,10Z,12E,16Z,19Z)-OH(14)/22:3(10Z,13Z,16Z)); PC(22:6(4Z,7Z,10Z,12E,16Z,19Z)-OH(14)/22:4(7Z,10Z,13Z,16Z)); PC(22:6(4Z,7Z,10Z,12E,16Z,19Z)-OH(14)/22:5(4Z,7Z,10Z,13Z,16Z)); PC(22:6(4Z,7Z,10Z,12E,16Z,19Z)-OH(14)/22:5(7Z,10Z,13Z,16Z,19Z)); PC(22:6(4Z,7Z,10Z,12E,16Z,19Z)-OH(14)/22:6(4Z,7Z,10Z,13Z,16Z,19Z)); PC(22:6(4Z,7Z,10Z,12E,16Z,19Z)-OH(14)/24:0); PC(22:6(4Z,7Z,10Z,12E,16Z,19Z)-OH(14)/24:1(15Z)); PC(22:6(4Z,7Z,10Z,12E,16Z,19Z)-OH(14)/2:0); PC(22:6(4Z,7Z,10Z,12E,16Z,19Z)-OH(14)/DiMe(11,3)); PC(22:6(4Z,7Z,10Z,12E,16Z,19Z)-OH(14)/DiMe(13,5)); PC(22:6(4Z,7Z,10Z,12E,16Z,19Z)-OH(14)/DiMe(9,3)); PC(22:6(4Z,7Z,10Z,12E,16Z,19Z)-OH(14)/DiMe(9,5)); PC(22:6(4Z,7Z,10Z,12E,16Z,19Z)-OH(14)/P-16:0); PC(22:6(4Z,7Z,10Z,12E,16Z,19Z)-OH(14)/P-18:0); PC(22:6(4Z,7Z,10Z,12E,16Z,19Z)-OH(14)/P-18:1(11Z)); PC(22:6(4Z,7Z,10Z,12E,16Z,19Z)-OH(14)/P-18:1(9Z)); PC(22:6(4Z,7Z,10Z,13E,15E,19Z)-OH(17)/14:0); PC(22:6(4Z,7Z,10Z,13E,15E,19Z)-OH(17)/14:1(9Z)); PC(22:6(4Z,7Z,10Z,13E,15E,19Z)-OH(17)/15:0); PC(22:6(4Z,7Z,10Z,13E,15E,19Z)-OH(17)/16:0); PC(22:6(4Z,7Z,10Z,13E,15E,19Z)-OH(17)/16:1(9Z)); PC(22:6(4Z,7Z,10Z,13E,15E,19Z)-OH(17)/17:0); PC(22:6(4Z,7Z,10Z,13E,15E,19Z)-OH(17)/18:0); PC(22:6(4Z,7Z,10Z,13E,15E,19Z)-OH(17)/18:1(11Z)); PC(22:6(4Z,7Z,10Z,13E,15E,19Z)-OH(17)/18:1(9Z)); PC(22:6(4Z,7Z,10Z,13E,15E,19Z)-OH(17)/18:2(9Z,12Z)); PC(22:6(4Z,7Z,10Z,13E,15E,19Z)-OH(17)/18:3(6Z,9Z,12Z)); PC(22:6(4Z,7Z,10Z,13E,15E,19Z)-OH(17)/18:3(9Z,12Z,15Z)); PC(22:6(4Z,7Z,10Z,13E,15E,19Z)-OH(17)/18:4(6Z,9Z,12Z,15Z)); PC(22:6(4Z,7Z,10Z,13E,15E,19Z)-OH(17)/20:0); PC(22:6(4Z,7Z,10Z,13E,15E,19Z)-OH(17)/20:1(11Z)); PC(22:6(4Z,7Z,10Z,13E,15E,19Z)-OH(17)/20:2(11Z,14Z)); PC(22:6(4Z,7Z,10Z,13E,15E,19Z)-OH(17)/20:3(5Z,8Z,11Z)); PC(22:6(4Z,7Z,10Z,13E,15E,19Z)-OH(17)/20:3(8Z,11Z,14Z)); PC(22:6(4Z,7Z,10Z,13E,15E,19Z)-OH(17)/20:4(5Z,8Z,11Z,14Z)); PC(22:6(4Z,7Z,10Z,13E,15E,19Z)-OH(17)/20:4(8Z,11Z,14Z,17Z)); PC(22:6(4Z,7Z,10Z,13E,15E,19Z)-OH(17)/20:5(5Z,8Z,11Z,14Z,17Z)); PC(22:6(4Z,7Z,10Z,13E,15E,19Z)-OH(17)/22:0); PC(22:6(4Z,7Z,10Z,13E,15E,19Z)-OH(17)/22:1(13Z)); PC(22:6(4Z,7Z,10Z,13E,15E,19Z)-OH(17)/22:2(13Z,16Z)); PC(22:6(4Z,7Z,10Z,13E,15E,19Z)-OH(17)/22:3(10Z,13Z,16Z)); PC(22:6(4Z,7Z,10Z,13E,15E,19Z)-OH(17)/22:4(7Z,10Z,13Z,16Z)); PC(22:6(4Z,7Z,10Z,13E,15E,19Z)-OH(17)/22:5(4Z,7Z,10Z,13Z,16Z)); PC(22:6(4Z,7Z,10Z,13E,15E,19Z)-OH(17)/22:5(7Z,10Z,13Z,16Z,19Z)); PC(22:6(4Z,7Z,10Z,13E,15E,19Z)-OH(17)/22:6(4Z,7Z,10Z,13Z,16Z,19Z)); PC(22:6(4Z,7Z,10Z,13E,15E,19Z)-OH(17)/24:0); PC(22:6(4Z,7Z,10Z,13E,15E,19Z)-OH(17)/24:1(15Z)); PC(22:6(4Z,7Z,10Z,13E,15E,19Z)-OH(17)/2:0); PC(22:6(4Z,7Z,10Z,13E,15E,19Z)-OH(17)/DiMe(11,3)); PC(22:6(4Z,7Z,10Z,13E,15E,19Z)-OH(17)/DiMe(11,5)); PC(22:6(4Z,7Z,10Z,13E,15E,19Z)-OH(17)/DiMe(13,5)); PC(22:6(4Z,7Z,10Z,13E,15E,19Z)-OH(17)/DiMe(9,3)); PC(22:6(4Z,7Z,10Z,13E,15E,19Z)-OH(17)/DiMe(9,5)); PC(22:6(4Z,7Z,10Z,13E,15E,19Z)-OH(17)/P-16:0); PC(22:6(4Z,7Z,10Z,13E,15E,19Z)-OH(17)/P-18:0); PC(22:6(4Z,7Z,10Z,13E,15E,19Z)-OH(17)/P-18:1(11Z)); PC(22:6(4Z,7Z,10Z,13E,15E,19Z)-OH(17)/P-18:1(9Z)); PC(22:6(4Z,7Z,10Z,13Z,16Z,19Z)/18:1(12Z)-2OH(9,10)); PC(22:6(4Z,7Z,10Z,13Z,16Z,19Z)/18:1(12Z)-O(9S,10R)); PC(22:6(4Z,7Z,10Z,13Z,16Z,19Z)/18:1(9Z)-O(12,13)); PC(22:6(4Z,7Z,10Z,13Z,16Z,19Z)/18:2(10E,12Z)+=O(9)); PC(22:6(4Z,7Z,10Z,13Z,16Z,19Z)/18:2(9Z,11E)+=O(13)); PC(22:6(4Z,7Z,10Z,13Z,16Z,19Z)/18:3(10,12,15)-OH(9)); PC(22:6(4Z,7Z,10Z,13Z,16Z,19Z)/18:3(9,11,15)-OH(13)); PC(22:6(4Z,7Z,10Z,13Z,16Z,19Z)/20:3(5Z,11Z,14Z)-O(8,9)); PC(22:6(4Z,7Z,10Z,13Z,16Z,19Z)/20:3(5Z,8Z,11Z)-O(14R,15S)); PC(22:6(4Z,7Z,10Z,13Z,16Z,19Z)/20:3(5Z,8Z,14Z)-O(11S,12R)); PC(22:6(4Z,7Z,10Z,13Z,16Z,19Z)/20:3(6,8,11)-OH(5)); PC(22:6(4Z,7Z,10Z,13Z,16Z,19Z)/20:3(8Z,11Z,14Z)-2OH(5,6)); PC(22:6(4Z,7Z,10Z,13Z,16Z,19Z)/20:3(8Z,11Z,14Z)-O(5,6)); PC(22:6(4Z,7Z,10Z,13Z,16Z,19Z)/20:4(5E,8Z,12Z,14Z)-OH(11R)); PC(22:6(4Z,7Z,10Z,13Z,16Z,19Z)/20:4(5Z,7E,11Z,14Z)-OH(9))

Protein: Choline-phosphate cytidylyltransferase B (gene PCYT1B, UniProt Q9Y5K3, HMDBP00732, locus Xp22.11); also called CCT B, CCT-beta, CT B, CTP:phosphocholine cytidylyltransferase B, Phosphorylcholine transferase B (part 7 of 10)